ATP biosynthesis in an organism or community that the file does not name
Subsystem of AC (cumbof/muODE), a genome-scale metabolic model of an organism or community that the file does not name. It holds 3 reactions and 4 genes.

1. ATP phosphohydrolase (protein-secreting) (rxn00062_c0), EC 7.1.2.2
   H2O + ATP => Phosphate + H+ + ADP  (cytosol)
   Genes: CP102254_1_1733 or CP102254_1_2261 or CP102254_1_458 or CP102254_1_998

2. F(1)-ATPase (rxn08173_c0), EC 7.1.2.2
   Phosphate [cytosol] + ADP [cytosol] + 4 H+ [extracellular space] => H2O [cytosol] + 3 H+ [cytosol] + ATP [cytosol]
   Genes: CP102254_1_1733 or CP102254_1_2261 or CP102254_1_458

3. ATP synthase (three protons for one ATP) (rxn13766_c0), EC 7.1.2.2
   H2O [cytosol] + 2 H+ [cytosol] + ATP [cytosol] => Phosphate [cytosol] + ADP [cytosol] + 3 H+ [extracellular space]
   Genes: CP102254_1_1733 or CP102254_1_2261 or CP102254_1_458